GCA_000026225.1 (dienerlab/2026_strain_course): L-lysine degradation V
Organism: an organism or community that the file does not name
9 reactions and 8 genes.

- L-Glutamine <-> D-Glutamine in the cytosol. glutamine racemase (EC 5.1.1.10, 5.1.1.1), encoded by CU928158_2_1332 or CU928158_2_1666 or CU928158_2_2802 or CU928158_2_3356 or CU928158_2_3611 or CU928158_2_3916. KEGG R00579; MetaNetX MNXR106589.
- L-Serine <-> D-Serine in the cytosol. serine racemase (EC 5.1.1.10, 5.1.1.1), encoded by CU928158_2_1332 or CU928158_2_1666 or CU928158_2_2802 or CU928158_2_3356 or CU928158_2_3611 or CU928158_2_3916. KEGG R00589; MetaNetX MNXR104348.
- Ornithine <-> D-Ornithine in the cytosol. ornithine racemase (EC 5.1.1.10, 5.1.1.1), encoded by CU928158_2_1332 or CU928158_2_1666 or CU928158_2_2802 or CU928158_2_3356 or CU928158_2_3611 or CU928158_2_3916. KEGG R00672; MetaNetX MNXR106636.
- L-Cysteine <-> D-Cysteine in the cytosol. 2-Amino-3-mercaptopropionic acid racemase (EC 5.1.1.10, 5.1.1.1), encoded by CU928158_2_1332 or CU928158_2_1666 or CU928158_2_2802 or CU928158_2_3356 or CU928158_2_3611 or CU928158_2_3916. KEGG R00903; MetaNetX MNXR106740.
- PPi + alpha-Aminoadipoyl-C6-AMP -> ATP + L-2-Aminoadipate in the cytosol. L-2-Aminoadipate-6-semialdehyde:NAD(P)+ 6-oxidoreductase (EC 1.2.1.31), encoded by CU928158_2_2382. KEGG R03098; MetaNetX MNXR107947.
- 2-Oxoglutarate + L-2-Aminoadipate <-> L-Glutamate + 2-Oxoadipate in the cytosol. L-2-Aminoadipate:2-oxoglutarate aminotransferase (EC 2.6.1.39), encoded by CU928158_2_381. KEGG R01939; MetaNetX MNXR95160.
- H2O + NAD + 2-Aminoadipate 6-semialdehyde <-> 2 H+ + NADH + L-2-Aminoadipate in the cytosol. L-2-Aminoadipate-6-semialdehyde:NAD+ 6-oxidoreductase (EC 1.2.1.31), encoded by CU928158_2_2382. KEGG R03102; MetaNetX MNXR95158.
- H2O + NADP + 2-Aminoadipate 6-semialdehyde <-> 2 H+ + NADPH + L-2-Aminoadipate in the cytosol. L-2-Aminoadipate-6-semialdehyde:NADP+ 6-oxidoreductase (EC 1.2.1.31), encoded by CU928158_2_2382. KEGG R03103; MetaNetX MNXR107948.
- L-Amino acid <-> D-Amino acid in the cytosol. amino-acid racemase (EC 5.1.1.10, 5.1.1.1), encoded by CU928158_2_1332 or CU928158_2_1666 or CU928158_2_2802 or CU928158_2_3356 or CU928158_2_3611 or CU928158_2_3916. KEGG R01265; MetaNetX MNXR106895.

Genes: CU928158_2_1332, CU928158_2_1666, CU928158_2_2802, CU928158_2_3356, CU928158_2_3611, CU928158_2_3916, CU928158_2_381, CU928158_2_2382